Fructose and mannose metabolism - Brucella abortus S19
KEGG pathway bmc00051
Organism: Brucella abortus S19 (Prokaryotes > Bacteria > Alphaproteobacteria > Brucella)
Derived from the reference map by orthology, which does not show that the pathway is active here.
Class: Metabolism > Carbohydrate metabolism

[GDP-Man biosynthesis, Fru-6P => GDP-Man (module M01000, complete in this genome)]
(1) D-Fructose 6-phosphate <=> D-Mannose 6-phosphate. D-Mannose 6-phosphate <=> D-Fructose 6-phosphate (R00772, EC 5.3.1.8). Catalysed by mannose-1-phosphate guanylyltransferase / mannose-6-phosphate isomerase: BAbS19_II07920; mannose-6-phosphate isomerase: BAbS19_I05250.
(2) D-Mannose 6-phosphate <=> D-Mannose 1-phosphate (R01818, EC 5.4.2.8). Catalysed by phosphomannomutase: BAbS19_I05230, BAbS19_II07910.
(3) D-Mannose 1-phosphate => GDP-mannose. GTP + D-Mannose 1-phosphate <=> Diphosphate + GDP-mannose (R00885, EC 2.7.7.13). Catalysed by mannose-1-phosphate guanylyltransferase: BAbS19_I05240; mannose-1-phosphate guanylyltransferase / mannose-6-phosphate isomerase: BAbS19_II07920.

[Further reactions]
GDP-mannose => GDP-4-dehydro-6-deoxy-D-mannose. GDP-mannose <=> GDP-4-dehydro-6-deoxy-D-mannose + H2O (R00888, EC 4.2.1.47). Catalysed by GDPmannose 4,6-dehydratase: BAbS19_I05110.
D-Fructose => D-Fructose 6-phosphate. ATP + D-Fructose <=> ADP + D-Fructose 6-phosphate (R00760, EC 2.7.1.4). Catalysed by fructokinase: BAbS19_I01070.
D-Fructose 1,6-bisphosphate => D-Fructose 6-phosphate. D-Fructose 1,6-bisphosphate + H2O <=> D-Fructose 6-phosphate + Orthophosphate (R00762, EC 3.1.3.11). Catalysed by fructose-1,6-bisphosphatase I: BAbS19_II03420; fructose-1,6-bisphosphatase II / sedoheptulose-1,7-bisphosphatase: BAbS19_I12060.
D-Fructose 1,6-bisphosphate <=> D-Glyceraldehyde 3-phosphate. D-Fructose 1,6-bisphosphate <=> Glycerone phosphate + D-Glyceraldehyde 3-phosphate (R01068, EC 4.1.2.13). Catalysed by fructose-bisphosphate aldolase, class II: BAbS19_II03430.
D-Glyceraldehyde 3-phosphate <=> Glycerone phosphate (R01015, EC 5.3.1.1). Catalysed by triosephosphate isomerase (TIM): BAbS19_I10780.
D-Fructose 1-phosphate <=> Glycerone phosphate + D-Glyceraldehyde (R02568, EC 4.1.2.13). Catalysed by fructose-bisphosphate aldolase, class II: BAbS19_II03430.
D-Mannose => D-Mannose 6-phosphate. Protein N(pi)-phospho-L-histidine + D-Mannose <=> Protein histidine + D-Mannose 6-phosphate (R02630, EC 2.7.1.191). Catalysed by mannose PTS system EIIA component: BAbS19_I19620.
alpha-D-Glucose <=> D-Fructose (R00878, EC 5.3.1.5). Catalysed by xylose isomerase: BAbS19_I05320.
L-Fuculose 1-phosphate => (S)-Lactaldehyde + Glycerone phosphate. L-Fuculose 1-phosphate <=> Glycerone phosphate + (S)-Lactaldehyde (R02262, EC 4.1.2.17). Catalysed by L-fuculose-phosphate aldolase: BAbS19_II09960.
L-Fuconate => 2-Dehydro-3-deoxy-L-fuconate. L-Fuconate <=> 2-Dehydro-3-deoxy-L-fuconate + H2O (R03688, EC 4.2.1.68). Catalysed by L-fuconate dehydratase: BAbS19_I02330.
2-Dehydro-3-deoxy-L-fuconate => 2,4-Diketo-3-deoxy-L-fuconate. 2-Dehydro-3-deoxy-L-fuconate + NAD+ <=> 2,4-Diketo-3-deoxy-L-fuconate + NADH + H+ (R10690, EC 1.1.1.434). Catalysed by 2-dehydro-3-deoxy-L-fuconate 4-dehydrogenase: BAbS19_I02310.
alpha-L-Fucopyranose <=> beta-L-Fucopyranose (R10764, EC 5.1.3.29). Catalysed by L-fucose mutarotase: BAbS19_I12670.
D-Mannitol 1-phosphate <=> Mannitol. D-Mannitol 1-phosphate + H2O <=> Mannitol + Orthophosphate (R02167, EC 3.1.3.22). Catalysed by mannitol-1-/sugar-/sorbitol-6-phosphatase: BAbS19_I08210.

[Other genes on the map]
BAbS19_I02320: ATP/GTP-binding site motif

[Modules complete in this genome]
GDP-Man biosynthesis, Fru-6P => GDP-Man (M01000)
